Heme synthesis in Lachnoclostridium nov ERR1022305
Subsystem of AGORA2 Lachnoclostridium nov ERR1022305, a genome-scale metabolic model of Lachnoclostridium nov ERR1022305, version 2.01. It holds 3 reactions and 3 genes.
Reactions are grouped by the subsystem they have in other AGORA2 strains.

- Coproporphyrinogen III + 2 H+ + O2 -> 2 CO2 + 2 H2O + Protoporphyrinogen IX in the cytoplasm. Coproporphyrinogen Oxidase (O2 Required) (EC 1.3.3.3), encoded by ERR1022305.contigs.RAST.CDS.1918. Rhea 18260; KEGG R03220; MetaNetX MNXR96880.
- H2O + 4 Porphobilinogen -> Hydroxymethylbilane + 4 Ammonium in the cytoplasm. Hydroxymethylbilane Synthase (EC 2.5.1.61, 4.3.1.8), encoded by ERR1022305.contigs.RAST.CDS.2383. Rhea 13188; KEGG R00084; MetaNetX MNXR100658.
- Hydroxymethylbilane -> H2O + Uroporphyrinogen III in the cytoplasm. Uroporphyrinogen-Iii Synthase (EC 4.2.1.75), encoded by ERR1022305.contigs.RAST.CDS.2382. KEGG R03165; MetaNetX MNXR105139.